1316414.3 (emmamglass/PATHGENN): Biotin metabolism
Organism: Enterococcus sp. HSIEG1
4 reactions and 4 genes.
The model file names no subsystems; reactions are grouped by the subsystem or pathway that their identifiers have in BiGG, VMH, KEGG or MetaCyc, so a group may be only a fragment of its pathway.
Identifiers like sgl:SG1466 are KEGG genes, often of other species, which seem to stand in for this genome's matching genes.

1. 7,8-Diaminononanoate:carbon-dioxide cyclo-ligase (rxn27785_c), EC 6.3.3.3
   7-8-Diaminononanoate + ATP + CO2 → Dethiobiotin + ADP + Phosphate + 3 H+  (cytosol)
   Genes: sgl:SG1466

2. S-Adenosyl-L-Methionine:Malonyl-Coa O-Methyltransferase (rxn16385_c), EC 2.1.1.197
   S-Adenosyl-L-methionine + Malonyl-CoA ⇌ Malonyl-CoA methyl ester + S-Adenosyl-homocysteine  (cytosol)
   Genes: vvu:VV1_2941

3. Biotin:CoA ligase (AMP-forming) (rxn00792_c), EC 6.2.1.11, 6.3.4.10, 6.3.4.11
   BIOT + ATP → Biotinyl-5-AMP + PPi  (cytosol)
   Genes: wci:WS105_0555 or ecas:ECBG_03006

4. Biotinyl-5'-AMP:apo-[carboxylase] ligase (AMP-forming) (rxn06864_c), EC 6.3.4.10, 6.3.4.11, 6.3.4.15
   Apo-[carboxylase] + Biotinyl-5-AMP ⇌ AMP + 2 H+ + Holo-[carboxylase]  (cytosol)
   Genes: wci:WS105_0555 or ecas:ECBG_03006

Genes: sgl:SG1466, vvu:VV1_2941, wci:WS105_0555, ecas:ECBG_03006